Transport, Endoplasmic Reticular in Mus musculus
Subsystem of 1752-0509-4-140-s5 (pvilaca/metabolicmodels), a genome-scale metabolic model of Mus musculus. It holds 102 reactions and 5 genes.

1. 11-deoxycortisol intracellular transport
   11docrtsl c [cytosol] <=> 11docrtsl c [endoplasmic reticulum]

2. 11-deoxycorticosterone intracellular transport
   11-Deoxycorticosterone [cytosol] <=> 11-Deoxycorticosterone [endoplasmic reticulum]

3. 4-methylpentanal transport (ER)
   4-Methylpentanal [cytosol] <=> 4-Methylpentanal [endoplasmic reticulum]

4. Glucuronidated compound transport
   5alpha-Dihydrotestosterone glucuronide [cytosol] <=> 5alpha-Dihydrotestosterone glucuronide [endoplasmic reticulum]

5. 5 alpha dihydrotesterone intracellular transport
   5alpha-Dihydrotestosterone [endoplasmic reticulum] <=> 5alpha-Dihydrotestosterone [cytosol]

6. Hydroxylated testosterone transport
   6 beta hydroxy testosterone [cytosol] <=> 6 beta hydroxy testosterone [endoplasmic reticulum]

7. Cholesterol precursor intracellular transport
   Cholesta-5,7-dien-3beta-ol [endoplasmic reticulum] <=> Cholesta-5,7-dien-3beta-ol [cytosol]

8. Acetaldehyde reversible transport (ER)
   Acetaldehyde [endoplasmic reticulum] <=> Acetaldehyde [cytosol]

9. Acetyl-coa transport
   Acetyl-CoA [cytosol] <=> Acetyl-CoA [endoplasmic reticulum]
   Genes: Slc33a1

10. Glucuronidated compound transport
   Etiocholan-3alpha-ol-17-one 3-glucuronide [cytosol] <=> Etiocholan-3alpha-ol-17-one 3-glucuronide [endoplasmic reticulum]

11. S-Adenosyl-L-homocysteine intracellular diffusion
   S-Adenosyl-L-homocysteine [cytosol] <=> S-Adenosyl-L-homocysteine [endoplasmic reticulum]

12. S-Adenosyl-L-methionine intracellular diffusion
   S-Adenosyl-L-methionine [cytosol] <=> S-Adenosyl-L-methionine [endoplasmic reticulum]

13. AMP transporter, endoplasmic reticulum
   AMP C10H12N5O7P [cytosol] <=> AMP C10H12N5O7P [endoplasmic reticulum]

14. Glucuronidated compound transport (ER)
   Androsterone glucuronide [cytosol] <=> Androsterone glucuronide [endoplasmic reticulum]

15. Androsterone intracellular transport
   Andrstrn c [endoplasmic reticulum] <=> Andrstrn c [cytosol]

16. Intracellular transport
   Arachidonic acid [cytosol] <=> Arachidonic acid [endoplasmic reticulum]

17. ADP/ATP transporter, endoplasmic reticulum, EC 2.7.4.6
   ATP C10H12N5O13P3 [cytosol] + ADP C10H12N5O10P2 [endoplasmic reticulum] <=> ADP C10H12N5O10P2 [cytosol] + ATP C10H12N5O13P3 [endoplasmic reticulum]

18. AMP/ATP transporter, endoplasmic reticulum
   ATP C10H12N5O13P3 [cytosol] + AMP C10H12N5O7P [endoplasmic reticulum] <=> AMP C10H12N5O7P [cytosol] + ATP C10H12N5O13P3 [endoplasmic reticulum]

19. Asn-X-Ser/Thrtr
   Asn-X-Ser/Thr(r) [endoplasmic reticulum] <=> Asn-X-Ser/Thr(l) [lysosome]

20. Glucuronidated compound transport
   Bilirubin beta-diglucuronide [cytosol] <=> Bilirubin beta-diglucuronide [endoplasmic reticulum]

21. Glucuronidated compound transport
   Bilirubin monoglucuronide [cytosol] <=> Bilirubin monoglucuronide [endoplasmic reticulum]

22. Lipid, flip-flop intracellular transport
   Bilirubin cytosol [cytosol] <=> Bilirubin cytosol [endoplasmic reticulum]

23. Benzene transporter, endoplasmic reticulum
   Benzoate [cytosol] <=> Benzoate [endoplasmic reticulum]

24. Carbamoyl phosphate transport, endoplasmic reticulum
   Carbamoyl phosphate [cytosol] + Phosphate [cytosol] + Diphosphate [cytosol] <=> Carbamoyl phosphate [endoplasmic reticulum] + Phosphate [endoplasmic reticulum] + Diphosphate [endoplasmic reticulum]

25. Ceramide transport protein
   Ceramide (homo sapiens) [cytosol] <=> Ceramide (homo sapiens) [endoplasmic reticulum]
   Genes: Cert1

26. Ceramide transport protein
   Glucocerebroside (homo sapiens) [cytosol] <=> Glucocerebroside (homo sapiens) [endoplasmic reticulum]
   Genes: Cert1

27. Choline intracellular transport
   Choline C5H14NO [endoplasmic reticulum] <=> Choline C5H14NO [cytosol]

28. CO2 endoplasmic reticular transport via diffusion
   CO2 [cytosol] <=> CO2 [endoplasmic reticulum]

29. COA transporter, endoplasmic reticulum
   CoA [cytosol] <=> CoA [endoplasmic reticulum]

30. Cortisol intracellular transport
   Crtsl c [cytosol] <=> Crtsl c [endoplasmic reticulum]

31. Corticosterone intracellular transport
   Corticosterone [cytosol] <=> Corticosterone [endoplasmic reticulum]

32. Diacylglycerol ER export
   Diacylglycerol (homo sapiens) [endoplasmic reticulum] => Diacylglycerol (homo sapiens) [cytosol]

33. Dehydroepiandrosterone transport
   Dehydroepiandrosterone [endoplasmic reticulum] <=> Dehydroepiandrosterone [cytosol]

34. Xenobiotic transport
   Hydroxylated ebastine [endoplasmic reticulum] <=> Hydroxylated ebastine [cytosol]

35. Xenobiotic transport
   Ebastine c [endoplasmic reticulum] <=> Ebastine c [cytosol]

36. Glucuronidated compound transport
   17beta-estradiol 3-glucosiduronic acid [cytosol] <=> 17beta-estradiol 3-glucosiduronic acid [endoplasmic reticulum]

37. Estradiol intracellular transport
   Estradiol c [endoplasmic reticulum] <=> Estradiol c [cytosol]

38. Glucuronidated compound transport
   16-Glucuronide-estriol [cytosol] <=> 16-Glucuronide-estriol [endoplasmic reticulum]

39. Estriol intracellular transport
   Estriol c [endoplasmic reticulum] <=> Estriol c [cytosol]

40. Glucuronidated compound transport
   Estrone 3-glucosiduronic acid [cytosol] <=> Estrone 3-glucosiduronic acid [endoplasmic reticulum]

41. Estrone intracellular transport
   Estrone cytosol [endoplasmic reticulum] <=> Estrone cytosol [cytosol]

42. FADH2 transporter, endoplasmic reticulum
   FADH2 [cytosol] => FADH2 [endoplasmic reticulum]

43. FAD transporter, endoplasmic reticulum
   FAD [endoplasmic reticulum] => FAD [cytosol]

44. FOR transporter, endoplasmic reticulum
   Formate [cytosol] <=> Formate [endoplasmic reticulum]

45. Glucose 6 phosphate endoplasmic reticular transport via diffusion
   D-Glucose 6-phosphate [cytosol] <=> D-Glucose 6-phosphate [endoplasmic reticulum]
   Genes: Slc37a4

46. Glucosaminyl-acylphosphatidylinositol ER flippase
   Glucosaminyl-acylphosphatidylinositol [cytosol] => Glucosaminyl-acylphosphatidylinositol [endoplasmic reticulum]

47. D-glucurono-6,3-lactone transport, endoplasmic reticulum
   D-glucurono-6,3-lactone [cytosol] <=> D-glucurono-6,3-lactone [endoplasmic reticulum]

48. Glucuronate endoplasmic reticular transport
   D-Glucuronate [cytosol] => D-Glucuronate [endoplasmic reticulum]

49. Glucose transport, endoplasmic reticulum
   glc-D(c) [cytosol] <=> glc-D(r) [endoplasmic reticulum]

50. Intracellular transport
   glu-L(c) [cytosol] <=> glu-L(r) [endoplasmic reticulum]

51. Glutathione transport via diffusion
   Reduced glutathione [cytosol] <=> Reduced glutathione [endoplasmic reticulum]

52. Gulonolactone endoplasmic reticular transport
   L-Gulono-1,4-lactone [cytosol] => L-Gulono-1,4-lactone [endoplasmic reticulum]

53. L-gulonate endoplasmic reticular export
   guln(r) [endoplasmic reticulum] => guln(c) [cytosol]

54. H2O endoplasmic reticulum transport
   H2O [cytosol] <=> H2O [endoplasmic reticulum]

55. Palmitate ER export
   Hexadecanoate (n-C16:0) [endoplasmic reticulum] => Hexadecanoate (n-C16:0) [cytosol]

56. Hydroxylated estrogen derivative transport
   4,17 dihydroxy estradiol [cytosol] <=> 4,17 dihydroxy estradiol [endoplasmic reticulum]

57. H transporter, endoplasmic reticulum
   H+ [cytosol] <=> H+ [endoplasmic reticulum]

58. Isopentenyl diphosphate transport (ER)
   Isopentenyl diphosphate [endoplasmic reticulum] <=> Isopentenyl diphosphate [cytosol]

59. Leukotriene intracellular transport
   Leukotriene A4 cytosol [cytosol] <=> Leukotriene A4 cytosol [endoplasmic reticulum]

60. Leukotriene intracellular transport
   Leukotriene B4(1-) [cytosol] <=> Leukotriene B4(1-) [endoplasmic reticulum]

61. Leukotriene intracellular transport
   Leukotriene D4 ER [cytosol] <=> Leukotriene D4 ER [endoplasmic reticulum]

62. Mannose efflux from endoplasmic reticulum
   D-Mannose [endoplasmic reticulum] => D-Mannose [cytosol]

63. Methanol transporter, endoplasmic reticulum
   Methanol [cytosol] <=> Methanol [endoplasmic reticulum]

64. NADH transporter, endoplasmic reticulum
   NADH [cytosol] => NADH [endoplasmic reticulum]

65. NADPH transporter, endoplasmic reticulum
   NADPH [cytosol] => NADPH [endoplasmic reticulum]

66. NADP transporter, endoplasmic reticulum
   NADP+ [endoplasmic reticulum] => NADP+ [cytosol]

67. NAD transporter, endoplasmic reticulum
   NAD+ [endoplasmic reticulum] => NAD+ [cytosol]

68. O2  transport  endoplasmic reticulum
   O2 [cytosol] <=> O2 [endoplasmic reticulum]

69. Phosphatidate scramblase
   Phosphatidic acid (homo sapiens) [cytosol] <=> Phosphatidic acid (homo sapiens) [endoplasmic reticulum]

70. Phosphatidylcholine scramblase
   Phosphatidylcholine (homo sapiens) [cytosol] <=> Phosphatidylcholine (homo sapiens) [endoplasmic reticulum]

71. Phosphatidylethanolamine scramblase
   Phosphatidylethanolamine (homo sapiens) [cytosol] <=> Phosphatidylethanolamine (homo sapiens) [endoplasmic reticulum]

72. Phosphate transport, endoplasmic reticulum
   Phosphate [endoplasmic reticulum] <=> Phosphate [cytosol]
   Genes: 2544

73. Diphosphate transporter, endoplasmic reticulum
   Diphosphate [cytosol] <=> Diphosphate [endoplasmic reticulum]

74. Pregnenolone intracellular transport
   Prgnlone c [cytosol] <=> Prgnlone c [endoplasmic reticulum]

75. Prostaglandin I2 transport (ER)
   Prostaglandin I2 [cytosol] <=> Prostaglandin I2 [endoplasmic reticulum]

76. Phosphatidylserine scramblase
   Phosphatidylserine (homo sapiens) [cytosol] <=> Phosphatidylserine (homo sapiens) [endoplasmic reticulum]

77. Retinoyl glucuronide efflux (13-cis) from ER
   13-cis-retnglc(r) [endoplasmic reticulum] => 13-cis-retnglc(c) [cytosol]

78. Retinoyl glucuronide efflux (13-cis)
   13-cis-retnglc(c) [cytosol] => 13-cis-retnglc(e) [extracellular space]

79. Retinoyl glucuronide efflux from ER
   Retinoyl glucuronide [endoplasmic reticulum] => Retinoyl glucuronide [cytosol]

80. Retinoic acid transport in ER
   Retinoate [cytosol] => Retinoate [endoplasmic reticulum]

81. Retinoic acid transport in ER (13-cis)
   13-cis-retn(c) [cytosol] => 13-cis-retn(r) [endoplasmic reticulum]

82. SPH1Ptr
   Sphinganine 1 phosphate C18H39NO5P [cytosol] <=> Sphinganine 1 phosphate C18H39NO5P [endoplasmic reticulum]

83. Sphinganine intracellular transport
   Sphinganine C18H40NO2 [endoplasmic reticulum] <=> Sphinganine C18H40NO2 [cytosol]

84. Sphingosine intracellular transport
   Sphingosine cytosol [cytosol] <=> Sphingosine cytosol [endoplasmic reticulum]

85. Sphingosine-1-phosphate transport
   Sphingosine 1-phosphate [cytosol] <=> Sphingosine 1-phosphate [endoplasmic reticulum]

86. Trimethyl-L-lysine transport (ER to cytosol)
   N6,N6,N6-Trimethyl-L-lysine [endoplasmic reticulum] => N6,N6,N6-Trimethyl-L-lysine [cytosol]

87. Glucuronidated compound transport
   Testosterone 3-glucosiduronic acid [cytosol] <=> Testosterone 3-glucosiduronic acid [endoplasmic reticulum]

88. Testosterone intracellular transport
   Tststerone c [endoplasmic reticulum] <=> Tststerone c [cytosol]

89. Thromboxane A2 intracellular transport
   Thromboxane A2 [cytosol] <=> Thromboxane A2 [endoplasmic reticulum]

90. Lipid, flip-flop intracellular transport
   3alpha,7alpha-Dihydroxy-5beta-cholestane [cytosol] <=> 3alpha,7alpha-Dihydroxy-5beta-cholestane [endoplasmic reticulum]

91. Lipid, flip-flop intracellular transport
   7alpha-Hydroxycholest-4-en-3-one [cytosol] <=> 7alpha-Hydroxycholest-4-en-3-one [endoplasmic reticulum]

92. Lipid, flip-flop intracellular transport
   7alpha,12alpha-Dihydroxycholest-4-en-3-one [cytosol] <=> 7alpha,12alpha-Dihydroxycholest-4-en-3-one [endoplasmic reticulum]

93. Lipid, flip-flop intracellular transport
   7alpha,12alpha-Dihydroxycholest-4-en-3-one [mitochondrion] <=> 7alpha,12alpha-Dihydroxycholest-4-en-3-one [endoplasmic reticulum]

94. 24 trihydroxy cholesterol transport
   7-alpha,24(S)-Dihydroxycholesterol [endoplasmic reticulum] <=> 7-alpha,24(S)-Dihydroxycholesterol [cytosol]

95. 25 trihydroxy cholesterol transport
   7-alpha,25-Dihydroxycholesterol [endoplasmic reticulum] <=> 7-alpha,25-Dihydroxycholesterol [cytosol]

96. 27 trihydroxy cholesterol transport
   7-alpha,27-Dihydroxycholesterol [endoplasmic reticulum] <=> 7-alpha,27-Dihydroxycholesterol [cytosol]

97. Lipid, flip-flop intracellular transport
   3alpha,7alpha,12alpha-Trihydroxy-5beta-cholestane [cytosol] <=> 3alpha,7alpha,12alpha-Trihydroxy-5beta-cholestane [endoplasmic reticulum]

98. UDPGlcA endoplasmic reticulum transport via UMP antiport
   UMP C9H11N2O9P [cytosol] + UDP-D-glucuronate [endoplasmic reticulum] <=> UDP-D-glucuronate [cytosol] + UMP C9H11N2O9P [endoplasmic reticulum]
   Genes: Slc35d1

99. UDP-Glc endoplasmic reticulum transport via CMP antiport
   UDPglucose [cytosol] + UMP C9H11N2O9P [endoplasmic reticulum] <=> UMP C9H11N2O9P [cytosol] + UDPglucose [endoplasmic reticulum]

100. UDP-Xyl endoplasmic reticular transport via CMP antiport
   UDP-D-xylose [cytosol] + UMP C9H11N2O9P [endoplasmic reticulum] <=> UMP C9H11N2O9P [cytosol] + UDP-D-xylose [endoplasmic reticulum]

101. UDP-GalNAc endoplasmic reticulum transport via CMP antiport
   UDP-N-acetyl-D-galactosamine [cytosol] + UMP C9H11N2O9P [endoplasmic reticulum] <=> UMP C9H11N2O9P [cytosol] + UDP-N-acetyl-D-galactosamine [endoplasmic reticulum]
   Genes: Slc35d1

102. UMP transport (ER)
   UMP C9H11N2O9P [cytosol] <=> UMP C9H11N2O9P [endoplasmic reticulum]